Butanoate metabolism in an organism or community that the file does not name
Subsystem of SRR9274917.asm1 (Gibbons-Lab/2021_microbiome_course_data), a genome-scale metabolic model of an organism or community that the file does not name. It holds 12 reactions and 8 genes.
The model file names no subsystems; reactions are grouped by the subsystem or pathway that their identifiers have in BiGG, VMH, KEGG or MetaCyc, so a group may be only a fragment of its pathway.

1. Alcohol dehydrogenase (butanol) NADP depnedent, EC 1.1.1.-, 1.1.1.1, 1.1.1.188, 1.1.1.2, 1.1.1.21
   Butanol + NADP+ -> Butanal + H+ + NADPH  (cytosol)
   Genes: k141_118_24

2. Butanol synthase, EC 1.1.1.-
   Butanal + H+ + NADH <-> 1-Butanol + NAD+  (cytosol)
   Genes: k141_118_24

3. Butanol synthase (NADPH), EC 1.1.1.-, 1.1.1.1, 1.1.1.188, 1.1.1.2, 1.1.1.21
   Butanal + H+ + NADPH -> 1-Butanol + NADP+  (cytosol)
   Genes: k141_118_24 or k141_128_25

4. 3-HYDROXYBUTYRATE-DEHYDROGENASE-RXN, EC 1.1.1.30
   (R)-3-Hydroxybutanoate + NAD+ <-> Acetoacetate + H+ + NADH  (cytosol)
   Genes: k141_59_6

5. BNOCA
   Butanoyl-CoA + H+ + NADPH -> Butanal + CoA + NADP+  (cytosol)
   Genes: k141_118_24

6. Butyryl-coA reductase (NADH), EC 1.2.1.10, 1.2.1.57, 1.2.1.87
   Butanoyl-CoA + H+ + NADH -> Butanal + CoA + NAD+  (cytosol)
   Genes: k141_118_24

7. R R  butanediol dehydrogenase, EC 1.1.1.4
   R R 2 3 Butanediol + NAD+ <-> R Acetoin + H+ + NADH  (cytosol)
   Genes: k141_118_28

8. 3-Hydroxybutanoyl-CoA:NADP+ oxidoreductase, EC 1.1.1.157, 1.1.1.35
   Acetoacetyl-CoA + H+ + NADPH <-> (S)-3-Hydroxybutanoyl-CoA + NADP+  (cytosol)
   Genes: k141_46_15

9. HCO3 equilibration reaction, EC 4.2.1.1
   CO2 + H2O <-> H+ + Bicarbonate  (cytosol)
   Genes: k141_44_11 (can also be spontaneous)

10. HMGL_2
   Hydroxymethylglutaryl CoA -> Acetoacetate + Acetyl-CoA  (cytosol)
   Genes: k141_46_15

11. AAAN
   Acetaldehyde + Acetyl-CoA + H+ + NADH <-> S-acetoin + CoA + NAD+  (cytosol)
   Genes: k141_39_13

12. Phosphate butyryltransferase, EC 2.3.1.19
   Butanoyl-CoA + Phosphate <-> Butanoyl phosphate + CoA  (cytosol)
   Genes: k141_90_15